AGORA 1.03 Bacteroides sp. 20_3: Vitamin B2 metabolism
Organism: Bacteroides sp. 20_3
13 reactions and 12 genes.

1. 3,4-Dihydroxy-2-butanone-4-phosphate synthase, EC 4.1.99.12
   D-ribulose 5-phosphate(2-) => 3,4-dihydroxy-2-butanone 4-phosphate + Formate + H+  (cytosol)
   Genes: 469591.4.peg.545

2. riboflavin synthase, EC 2.5.1.78, 2.5.1.9
   4-(1-D-Ribitylamino)-5-aminouracil + 3,4-dihydroxy-2-butanone 4-phosphate => 6,7-Dimethyl-8-(1-D-ribityl)lumazine + 2 H2O + phosphate  (cytosol)
   Genes: 469591.4.peg.1118

3. riboflavin synthase, EC 2.5.1.9
   2 6,7-Dimethyl-8-(1-D-ribityl)lumazine => 4-(1-D-Ribitylamino)-5-aminouracil + Riboflavin  (cytosol)
   Genes: 469591.4.peg.1293

4. Riboflavin Kinase, EC 2.7.1.26
   ATP + Riboflavin => ADP + FMN + H+  (cytosol)
   Genes: 469591.4.peg.95

5. FMN Adenylyltransferase, EC 2.7.7.2
   ATP + FMN + H+ => FAD + Diphosphate  (cytosol)
   Genes: 469591.4.peg.95

6. FMN reductase, EC 1.5.1.-, 1.5.1.38, 1.5.1.39
   FMN + H+ + NADPH => Reduced FMN + NADP+  (cytosol)
   Genes: 469591.4.peg.3994

7. Ferroxidase, EC 1.16.3.1
   4 Fe2+ + 4 H+ + O2 => 4 Fe3+ + 2 H2O  (cytosol)
   Genes: 469591.4.peg.3169 and 469591.4.peg.3172

8. GTP cyclohydrolase II
   GTP + 3 H2O => 2,5-Diamino-6-hydroxy-4-(5-phosphoribosylamino)-pyrimidine + Formate + 2 H+ + Diphosphate  (cytosol)
   Genes: 469591.4.peg.545

9. diaminohydroxyphosphoribosylaminopyrimidine deaminase
   2,5-Diamino-6-hydroxy-4-(5-phosphoribosylamino)-pyrimidine + H2O + H+ => 5-Amino-6-(5-phosphoribosylamino)uracil + Ammonium  (cytosol)
   Genes: 469591.4.peg.799

10. 5-amino-6-(5-phosphoribosylamino)uracil reductase, EC 1.1.1.193
   5-Amino-6-(5-phosphoribosylamino)uracil + H+ + NADPH => 5-Amino-6-(5-phosphoribitylamino)uracil + NADP+  (cytosol)
   Genes: 469591.4.peg.799

11. pyrimidine phosphatase, EC 3.1.3.-, 3.1.3.104
   5-Amino-6-(5-phosphoribitylamino)uracil + H2O => 4-(1-D-Ribitylamino)-5-aminouracil + phosphate  (cytosol)

12. GTP diphosphokinase, EC 2.7.6.5
   ATP + GTP => AMP + Guanosine 3-diphosphate 5-triphosphate + H+  (cytosol)
   Genes: 469591.4.peg.3342 or 469591.4.peg.3932

13. 5-Nucleotidase (dTMP), EC 3.1.3.35, 3.1.3.5, 3.1.3.89
   H2O + NMN => phosphate + N-Ribosylnicotinamide  (cytosol)
   Genes: 469591.4.peg.1731 or 469591.4.peg.2259

Genes: 469591.4.peg.799, 469591.4.peg.545, 469591.4.peg.3169, 469591.4.peg.3172, 469591.4.peg.95, 469591.4.peg.3994, 469591.4.peg.3342, 469591.4.peg.3932, 469591.4.peg.1731, 469591.4.peg.2259, 469591.4.peg.1118, 469591.4.peg.1293